biotin-carboxyl carrier protein assembly in an organism or community that the file does not name
Subsystem of output_orthofinder_from_IAI1 (PaulineGHG/aucomana), a genome-scale metabolic model of an organism or community that the file does not name. It holds 3 reactions and 5 genes.

reaction | equation | compartment | EC | gene rule | PMID
BIOTINLIG-RXN: bifunctional biotin-[acetylCoA carboxylase] holoenzyme synthetase and DNA-binding transcriptional repressor, bio-5'-AMP-binding | a [biotin carboxyl-carrier protein]-L-lysine + biotin + ATP → diphosphate + AMP + a [biotin carboxyl-carrier protein]-N6-biotinyl-L-lysine + H+ | cytosol | - | CP000802_1_4207 | -
BIOTIN-CARBOXYL-RXN: acetyl-CoA carboxylase, biotin carboxylase subunit | a [biotin carboxyl-carrier-protein dimer]-N6-biotinyl-L-lysine + hydrogencarbonate + ATP → phosphate + a [carboxyl-carrier protein dimer]-N6-carboxybiotinyl-L-lysine + ADP + H+ | cytosol | - | CP000802_1_3450 | -
RXN0-5055: acetyl-CoA carboxylase, beta (carboxyltranferase) subunit | acetyl-CoA + a [carboxyl-carrier protein dimer]-N6-carboxybiotinyl-L-lysine → malonyl-CoA + a [biotin carboxyl-carrier-protein dimer]-N6-biotinyl-L-lysine | cytosol | - | (CP000802_1_2456) or (CP000802_1_0188) or (CP000802_1_2459) | -

Genes: CP000802_1_3450, CP000802_1_4207, CP000802_1_2456, CP000802_1_0188, CP000802_1_2459